Bradyrhizobium japonicum (jmcamza/biotech-strains-gems): Murein Recycling
Organism: Bradyrhizobium japonicum
27 reactions and 19 genes.
The model file names no subsystems; reactions are grouped by the subsystem or pathway that their identifiers have in BiGG, VMH, KEGG or MetaCyc, so a group may be only a fragment of its pathway.

1. Murein D,D-endopeptidase (murein5px4p) (periplasm)
   H2O + Two disacharide linked murein units, pentapeptide crosslinked tetrapeptide (A2pm->D-ala) (middle of chain) => Two linked disacharide pentapeptide and tetrapeptide murein units (uncrosslinked, middle of chain)  (periplasm)
   Genes: WP_014498577.1

2. Murein D,D-endopeptidase (murein4px4px4p) (periplasm)
   H2O + Three disacharide linked murein units (tetrapeptide crosslinked tetrapeptide (A2pm->D-ala) & tetrapeptide corsslinked tetrapeptide (A2pm->D-ala)) (middle of chain) => Three disacharide linked murein units (tetrapeptide crosslinked tetrapeptide (A2pm->D-ala), one uncrosslinked tetrapaptide) (middle of chain)  (periplasm)
   Genes: WP_014498577.1

3. Murein lytic transglycosylase (murein4px4p4p) (periplasm)
   Three disacharide linked murein units (tetrapeptide crosslinked tetrapeptide (A2pm->D-ala), one uncrosslinked tetrapaptide) (middle of chain) => N-Acetyl-D-glucosamine(anhydrous)N-Acetylmuramyl-tetrapeptide + Two disacharide linked murein units, tetrapeptide corsslinked tetrapeptide (A2pm->D-ala) (middle of chain)  (periplasm)
   Genes: WP_014490801.1 or WP_014495026.1 or WP_014495084.1 or WP_039227976.1 or WP_077231079.1

4. N-Acetyl-D-glucosamine(anhydrous)N-Acetylmuramyl-tetrapeptide amidase (periplasm)
   N-Acetyl-D-glucosamine(anhydrous)N-Acetylmuramyl-tetrapeptide + H2O => L-alanine-D-glutamate-meso-2,6-diaminoheptanedioate-D-alanine + N-Acetyl-D-glucosamine(anhydrous)N-Acetylmuramic acid  (periplasm)
   Genes: WP_014491133.1 or WP_014495580.1

5. GlcNAc-anhMurNAc transport in via proton symport (periplasm)
   N-Acetyl-D-glucosamine(anhydrous)N-Acetylmuramic acid [periplasm] + H+ [periplasm] => N-Acetyl-D-glucosamine(anhydrous)N-Acetylmuramic acid [cytosol] + H+ [cytosol]
   Genes: QIH94_RS02630

6. N-Acetyl-D-glucosamine(anhydrous)N-Acetylmuramyl beta -1,4-N-acetylglucosaminidase
   N-Acetyl-D-glucosamine(anhydrous)N-Acetylmuramic acid + H2O => N-Acetyl-D-glucosamine + 1,6-anhydrous-N-Acetylmuramate  (cytosol)
   Genes: WP_014495048.1

7. N-acetylglucosamine kinase, EC 2.7.1.59
   N-Acetyl-D-glucosamine + ATP => N-Acetyl-D-glucosamine 6-phosphate + ADP + H+  (cytosol)

8. 1,6-anhydrous-N-Acetylmuramate kinase
   1,6-anhydrous-N-Acetylmuramate + ATP + H2O => N-acetylmuramate 6-phosphate + ADP + H+  (cytosol)
   Genes: WP_014495558.1

9. GlcNAc-anhMurNAc tetrapeptide transport in via proton symport (periplasm)
   N-Acetyl-D-glucosamine(anhydrous)N-Acetylmuramyl-tetrapeptide [periplasm] + H+ [periplasm] => N-Acetyl-D-glucosamine(anhydrous)N-Acetylmuramyl-tetrapeptide [cytosol] + H+ [cytosol]
   Genes: QIH94_RS02630

10. N-Acetyl-D-glucosamine(anhydrous)N-Acetylmuramyl-tetrapeptide amidase
   N-Acetyl-D-glucosamine(anhydrous)N-Acetylmuramyl-tetrapeptide + H2O => L-alanine-D-glutamate-meso-2,6-diaminoheptanedioate-D-alanine + N-Acetyl-D-glucosamine(anhydrous)N-Acetylmuramic acid  (cytosol)
   Genes: WP_039229099.1

11. Tetrapeptide L,D-carboxypeptidase
   L-alanine-D-glutamate-meso-2,6-diaminoheptanedioate-D-alanine + H2O => L-alanine-D-glutamate-meso-2,6-diaminoheptanedioate + D-Alanine  (cytosol)

12. L-alanyl-gamma-D-glutamyl-meso-diaminopimelate hydrolase
   L-alanine-D-glutamate-meso-2,6-diaminoheptanedioate + H2O => Meso-2,6-Diaminoheptanedioate + L-alanine-D-glutamate  (cytosol)

13. L-alanyl-gamma-glutamate epimerase, EC 5.1.1.20
   L-alanine-D-glutamate <=> L-alanine-L-glutamate  (cytosol)
   Genes: WP_014493944.1

14. L-alanyl-gamma-L-glutamate peptidase, EC 3.4.13.18
   L-alanine-L-glutamate + H2O => L-Alanine + L-Glutamate  (cytosol)

15. N-Acetyl-D-glucosamine(anhydrous)N-Acetylmuramyl-tetrapeptide beta -1,4-N-acetylglucosaminidase
   N-Acetyl-D-glucosamine(anhydrous)N-Acetylmuramyl-tetrapeptide + H2O => N-Acetyl-D-glucosamine + 1,6-anhydrous-N-Acetylmuramyl-tetrapeptide  (cytosol)
   Genes: WP_014495048.1

16. Anhydrous-N-Acetylmuramyl-tetrapeptide amidase
   1,6-anhydrous-N-Acetylmuramyl-tetrapeptide + H2O => L-alanine-D-glutamate-meso-2,6-diaminoheptanedioate-D-alanine + 1,6-anhydrous-N-Acetylmuramate  (cytosol)
   Genes: WP_039229099.1

17. Murein D,D-endopeptidase (murein4px4p) (periplasm)
   H2O + Two disacharide linked murein units, tetrapeptide corsslinked tetrapeptide (A2pm->D-ala) (middle of chain) => Two linked disacharide tetrapeptide murein units (uncrosslinked, middle of chain)  (periplasm)
   Genes: WP_014498577.1

18. Murein lytic transglycosylase (murein4p4p) (periplasm)
   Two linked disacharide tetrapeptide murein units (uncrosslinked, middle of chain) => 2 N-Acetyl-D-glucosamine(anhydrous)N-Acetylmuramyl-tetrapeptide  (periplasm)
   Genes: WP_014490801.1 or WP_014495026.1 or WP_014495084.1 or WP_039227976.1 or WP_077231079.1

19. Murein L,D-endopeptidase (murein3px3p) (periplasm)
   H2O + Two disacharide linked murein units, tripeptide crosslinked tripeptide (A2pm->A2pm) (middle of chain) => Two linked disacharide tripeptide murein units (uncrosslinked, middle of chain)  (periplasm)
   Genes: WP_014490920.1 or WP_014495059.1 or WP_014497898.1 or WP_038945462.1 or WP_039228186.1 or WP_052264120.1

20. Murein lytic transglycosylase (murein3p3p) (periplasm)
   Two linked disacharide tripeptide murein units (uncrosslinked, middle of chain) => 2 N-Acetyl-D-glucosamine(anhydrous)N-Acetylmuramyl-tripeptide  (periplasm)
   Genes: WP_014490801.1 or WP_014495026.1 or WP_014495084.1 or WP_039227976.1 or WP_077231079.1

21. N-Acetyl-D-glucosamine(anhydrous)N-Acetylmuramyl-tripeptide amidase (periplasm)
   N-Acetyl-D-glucosamine(anhydrous)N-Acetylmuramyl-tripeptide + H2O => L-alanine-D-glutamate-meso-2,6-diaminoheptanedioate + N-Acetyl-D-glucosamine(anhydrous)N-Acetylmuramic acid  (periplasm)
   Genes: WP_014491133.1 or WP_014495580.1

22. GlcNAc-anhMurNAc tripeptide transport in via proton symport (periplasm)
   N-Acetyl-D-glucosamine(anhydrous)N-Acetylmuramyl-tripeptide [periplasm] + H+ [periplasm] => N-Acetyl-D-glucosamine(anhydrous)N-Acetylmuramyl-tripeptide [cytosol] + H+ [cytosol]
   Genes: QIH94_RS02630

23. N-Acetyl-D-glucosamine(anhydrous)N-Acetylmuramyl-tripeptide amidase
   N-Acetyl-D-glucosamine(anhydrous)N-Acetylmuramyl-tripeptide + H2O => L-alanine-D-glutamate-meso-2,6-diaminoheptanedioate + N-Acetyl-D-glucosamine(anhydrous)N-Acetylmuramic acid  (cytosol)
   Genes: WP_039229099.1

24. N-Acetyl-D-glucosamine(anhydrous)N-Acetylmuramyl-tripeptide beta -1,4-N-acetylglucosaminidase
   N-Acetyl-D-glucosamine(anhydrous)N-Acetylmuramyl-tripeptide + H2O => N-Acetyl-D-glucosamine + 1,6-anhydrous-N-Acetylmuramyl-tripeptide  (cytosol)
   Genes: WP_014495048.1

25. Anhydrous-N-Acetylmuramyl-tripeptide amidase
   1,6-anhydrous-N-Acetylmuramyl-tripeptide + H2O => L-alanine-D-glutamate-meso-2,6-diaminoheptanedioate + 1,6-anhydrous-N-Acetylmuramate  (cytosol)
   Genes: WP_039229099.1

26. Murein L,D-endopeptidase (murein5px3p) (periplasm)
   H2O + Two disacharide linked murein units, pentapeptide corsslinked tripeptide (A2pm->A2pm) (middle of chain) => Two linked disacharide pentapeptide and tripeptide murein units (uncrosslinked, middle of chain)  (periplasm)
   Genes: WP_014490920.1 or WP_014495059.1 or WP_014497898.1 or WP_038945462.1 or WP_039228186.1 or WP_052264120.1

27. Murein lytic transglycosylase (murein4p3p) (periplasm)
   Two linked disacharide tetrapeptide and tripeptide murein units (uncrosslinked, middle of chain) => N-Acetyl-D-glucosamine(anhydrous)N-Acetylmuramyl-tripeptide + N-Acetyl-D-glucosamine(anhydrous)N-Acetylmuramyl-tetrapeptide  (periplasm)
   Genes: WP_014490801.1 or WP_014495026.1 or WP_014495084.1 or WP_039227976.1 or WP_077231079.1

Genes: WP_039229099.1, WP_014491133.1, WP_014495580.1, WP_014495048.1, QIH94_RS02630, WP_014493944.1, WP_014495558.1, WP_014498577.1, WP_014490920.1, WP_014495059.1, WP_014497898.1, WP_038945462.1, WP_039228186.1, WP_052264120.1, WP_014490801.1, WP_014495026.1, WP_014495084.1, WP_039227976.1, WP_077231079.1